limonene degradation IV (anaerobic) in an organism or community that the file does not name
Subsystem of ecoli_k12 (kshitijtandon/fisabio-gapseq-workshop), a genome-scale metabolic model of an organism or community that the file does not name. It holds 24 reactions and 10 genes.

1. 2,5-dioxopentanoate:NADP+ 5-oxidoreductase (rxn00196_c0), EC 1.2.1.3, 1.1.1.70
   H2O + NADP + 2,5-Dioxopentanoate <-> 2 H+ + NADPH + 2-Oxoglutarate  (cytosol)
   Genes: NP_414846.1 or NP_415816.1 or NP_415903.4 or NP_415933.1 or NP_415961.1 or NP_416042.2 or NP_416260.1 or NP_417147.1 or NP_418045.4
   KEGG R00264; MetaNetX MNXR106443

2. Acetaldehyde:NAD+ oxidoreductase (rxn00506_c0), EC 1.2.1.5
   H2O + NAD + Acetaldehyde -> 2 H+ + NADH + Acetate  (cytosol)
   Genes: NP_414846.1 or NP_415816.1 or NP_415903.4 or NP_415933.1 or NP_415961.1 or NP_416042.2 or NP_417147.1 or NP_418045.4
   KEGG R00710; MetaNetX MNXR95749

3. 3-aminopropanal:NAD+ oxidoreductase (rxn00653_c0), EC 1.2.1.5
   2 H+ + NADH + beta-Alanine <-> H2O + NAD + 3-Aminopropanal  (cytosol)
   Genes: NP_414846.1 or NP_415816.1 or NP_415903.4 or NP_415933.1 or NP_415961.1 or NP_416042.2 or NP_417147.1 or NP_418045.4
   KEGG R00904; MetaNetX MNXR95748

4. D-Glyceraldehyde:NAD+ oxidoreductase (rxn01286_c0), EC 1.2.1.3, 1.1.1.70
   H2O + NAD + D-Glyceraldehyde -> 2 H+ + NADH + Glycerate  (cytosol)
   Genes: NP_414846.1 or NP_415816.1 or NP_415903.4 or NP_415933.1 or NP_415961.1 or NP_416042.2 or NP_417147.1 or NP_418045.4
   KEGG R01752; MetaNetX MNXR100310

5. 4-Aminobutyraldehyde:NAD+ oxidoreductase (rxn01459_c0), EC 1.2.1.3, 1.1.1.70
   H2O + NADP + 4-Aminobutanal -> 2 H+ + NADPH + GABA  (cytosol)
   Genes: NP_414846.1 or NP_415816.1 or NP_415903.4 or NP_415933.1 or NP_415961.1 or NP_416042.2 or NP_417147.1 or NP_418045.4
   KEGG R01986; MetaNetX MNXR94991

6. 4-aminobutanal:NAD+ 1-oxidoreductase (rxn01851_c0), EC 1.2.1.19, 1.5.1.35
   H2O + NAD + 4-Aminobutanal -> 2 H+ + NADH + GABA  (cytosol)
   Genes: NP_414846.1 or NP_415816.1 or NP_415903.4 or NP_415933.1 or NP_415961.1 or NP_416042.2 or NP_417147.1 or NP_418045.4
   KEGG R02549; MetaNetX MNXR95191

7. Indole-3-acetaldehyde:NAD+ oxidoreductase (rxn01937_c0), EC 1.2.1.3, 1.1.1.70
   H2O + NAD + Indoleacetaldehyde <-> 2 H+ + NADH + Indoleacetate  (cytosol)
   Genes: NP_414846.1 or NP_415816.1 or NP_415903.4 or NP_415933.1 or NP_415961.1 or NP_416042.2 or NP_417147.1 or NP_418045.4
   KEGG R02678; MetaNetX MNXR95744

8. 2-Propyn-1-al:NAD+ oxidoreductase (rxn02106_c0), EC 1.2.1.3, 1.1.1.70
   H2O + NAD + 2-Propyn-1-al <-> 2 H+ + NADH + Propynoate  (cytosol)
   Genes: NP_414846.1 or NP_415816.1 or NP_415903.4 or NP_415933.1 or NP_415961.1 or NP_416042.2 or NP_417147.1 or NP_418045.4
   KEGG R02940; MetaNetX MNXR107839

9. D-Glucuronolactone:NAD+ oxidoreductase (rxn02122_c0), EC 1.2.1.3, 1.1.1.70
   2 H2O + NAD + Glucurone -> 3 H+ + NADH + D-Glucarate  (cytosol)
   Genes: NP_414846.1 or NP_415816.1 or NP_415903.4 or NP_415933.1 or NP_415961.1 or NP_416042.2 or NP_417147.1 or NP_418045.4
   KEGG R02957; MetaNetX MNXR95753

10. 4-Trimethylammoniobutanal:NAD+ 1-oxidoreductase (rxn02350_c0), EC 1.2.1.3, 1.1.1.70
   H2O + NAD + 4-Trimethylammoniobutanal <-> 2 H+ + NADH + gamma-butyrobetaine  (cytosol)
   Genes: NP_414846.1 or NP_415816.1 or NP_415903.4 or NP_415933.1 or NP_415961.1 or NP_416042.2 or NP_417147.1 or NP_418045.4
   KEGG R03283; MetaNetX MNXR108074

11. 3,4-Dihydroxyphenylacetaldehyde:NAD+ oxidoreductase (rxn02364_c0), EC 1.2.1.5
   H2O + NAD + Protocatechuatealdehyde <-> 2 H+ + NADH + Homoprotocatechuate  (cytosol)
   Genes: NP_414846.1 or NP_415816.1 or NP_415903.4 or NP_415933.1 or NP_415961.1 or NP_416042.2 or NP_417147.1 or NP_418045.4
   KEGG R03300; MetaNetX MNXR94831

12. (S)-Methylmalonate semialdehyde:NAD+ oxidoreductase (rxn02729_c0), EC 1.2.1.3, 1.1.1.70
   H2O + NAD + 3-Oxo-2-methylpropanoate <-> 2 H+ + NADH + Methylmalonate  (cytosol)
   Genes: NP_414846.1 or NP_415816.1 or NP_415903.4 or NP_415933.1 or NP_415961.1 or NP_416042.2 or NP_417147.1 or NP_418045.4

13. Perillyl-alcohol:NAD+ oxidoreductase (rxn02772_c0), EC 1.1.1.144
   NAD + Perillyl alcohol <-> H+ + NADH + Perillaldehyde  (cytosol)
   Genes: NP_417345.1
   KEGG R03945; MetaNetX MNXR108546

14. Aldehyde:NAD+ oxidoreductase (rxn04234_c0), EC 1.2.1.3, 1.1.1.70
   H2O + NAD + Perillaldehyde <-> 2 H+ + NADH + Perillic acid  (cytosol)
   Genes: NP_414846.1 or NP_415816.1 or NP_415903.4 or NP_415933.1 or NP_415961.1 or NP_416042.2 or NP_417147.1 or NP_418045.4
   KEGG R06366; MetaNetX MNXR110183

15. Imidazole acetaldehyde:NAD+ oxidoreductase (rxn02853_c0), EC 1.2.1.3, 1.1.1.70
   H2O + NAD + Imidazole acetaldehyde <-> 2 H+ + NADH + 4-Imidazoleacetate  (cytosol)
   Genes: NP_414846.1 or NP_415816.1 or NP_415903.4 or NP_415933.1 or NP_415961.1 or NP_416042.2 or NP_417147.1 or NP_418045.4
   KEGG R04065; MetaNetX MNXR95745

16. 3alpha,7alpha-Dihydroxy-5beta-cholestan-26-al:NAD+ oxidoreductase (rxn03106_c0), EC 1.2.1.3, 1.1.1.70
   H2O + NAD + 3alpha,7alpha-Dihydroxy-5beta-cholestan-26-al <-> 2 H+ + NADH + 3alpha,7alpha-Dihydroxy-5beta-cholestanate  (cytosol)
   Genes: NP_414846.1 or NP_415816.1 or NP_415903.4 or NP_415933.1 or NP_415961.1 or NP_416042.2 or NP_417147.1 or NP_418045.4
   KEGG R04506; MetaNetX MNXR108934

17. 3,4-Dihydroxymandelaldehyde:NAD+ oxidoreductase (rxn03335_c0), EC 1.2.1.5
   H2O + NAD + 3,4-Dihydroxymandelaldehyde <-> 2 H+ + NADH + Dihydroxymandelic acid  (cytosol)
   Genes: NP_414846.1 or NP_415816.1 or NP_415903.4 or NP_415933.1 or NP_415961.1 or NP_416042.2 or NP_417147.1 or NP_418045.4
   KEGG R04882; MetaNetX MNXR109188

18. 3-Methoxy-4-hydroxyphenylglycolaldehyde:NAD+ oxidoreductase (rxn03343_c0), EC 1.2.1.5
   H2O + NAD + 3-Methoxy-4-hydroxyphenylglycolaldehyde <-> 2 H+ + NADH + Vanillylmandelic acid  (cytosol)
   Genes: NP_414846.1 or NP_415816.1 or NP_415903.4 or NP_415933.1 or NP_415961.1 or NP_416042.2 or NP_417147.1 or NP_418045.4
   KEGG R04891; MetaNetX MNXR109196

19. 5-Hydroxyindoleacetaldehyde:NAD+ oxidoreductase (rxn03354_c0), EC 1.2.1.3, 1.1.1.70
   H2O + NAD + 5-Hydroxyindoleacetaldehyde <-> 2 H+ + NADH + 5-Hydroxyindoleacetate  (cytosol)
   Genes: NP_414846.1 or NP_415816.1 or NP_415903.4 or NP_415933.1 or NP_415961.1 or NP_416042.2 or NP_417147.1 or NP_418045.4
   KEGG R04903; MetaNetX MNXR109205

20. N4-Acetylaminobutanal:NAD+ oxidoreductase (rxn03423_c0), EC 1.2.1.3, 1.1.1.70
   H2O + NAD + N4-Acetylaminobutanal <-> 2 H+ + NADH + 4-Acetamidobutanoate  (cytosol)
   Genes: NP_414846.1 or NP_415816.1 or NP_415903.4 or NP_415933.1 or NP_415961.1 or NP_416042.2 or NP_417147.1 or NP_418045.4
   KEGG R05050; MetaNetX MNXR101805

21. Chloroacetaldehyde:NAD+ oxidoreductase (rxn03598_c0), EC 1.2.1.3, 1.1.1.70
   H2O + NAD + 2-Chloroethanal <-> 2 H+ + NADH + Chloroacetic acid  (cytosol)
   Genes: NP_414846.1 or NP_415816.1 or NP_415903.4 or NP_415933.1 or NP_415961.1 or NP_416042.2 or NP_417147.1 or NP_418045.4
   KEGG R05286; MetaNetX MNXR109457

22. 1-octanal dehydrogenase (NAD+) (rxn09975_c0), EC 1.2.1.3, 1.1.1.70
   H2O + NAD + octanal <-> 2 H+ + NADH + octanoate  (cytosol)
   Genes: NP_414846.1 or NP_415816.1 or NP_415903.4 or NP_415933.1 or NP_415961.1 or NP_416042.2 or NP_417147.1 or NP_418045.4
   MetaNetX MNXR95760

23. fatty aldehyde dehydrogenase (rxn19124_c0), EC 1.2.1.3, 1.1.1.70
   H2O + NAD + 1-Octanal <-> 2 H+ + NADH + octanoate  (cytosol)
   Genes: NP_414846.1 or NP_415816.1 or NP_415903.4 or NP_415933.1 or NP_415961.1 or NP_416042.2 or NP_417147.1 or NP_418045.4

24. 3-Butyn-1-al:NAD+ oxidoreductase (rxn33160_c0), EC 1.2.1.3, 1.1.1.70
   H2O + NAD + 3-Butyn-1-al <-> 2 H+ + NADH + 3-Butynoate  (cytosol)
   Genes: NP_414846.1 or NP_415816.1 or NP_415903.4 or NP_415933.1 or NP_415961.1 or NP_416042.2 or NP_417147.1 or NP_418045.4

Genes: NP_414846.1, NP_415816.1, NP_415903.4, NP_415933.1, NP_415961.1, NP_416042.2, NP_416260.1, NP_417147.1, NP_418045.4, NP_417345.1